AGORA2 Stenotrophomonas maltophilia R551 3: Starch and sucrose metabolism
Organism: Stenotrophomonas maltophilia R551 3
11 reactions and 16 genes.

- cellobiose + H2O -> 2 D-glucose in the cytosol. 1,4-beta-D-Glucan glucohydrolase (EC 3.2.1.21), encoded by (SMAL_RS01730 or SMAL_RS12050 or WP_012509848.1) or (SMAL_RS09115 or WP_012510901.1). MetaNetX MNXR6106.
- H2O + alpha-Methyl-D-glucoside <-> D-glucose + methanol in the cytosol. beta-glucosidase (methyl-alpha-D-glucoside) (EC 3.2.1.21), encoded by SMAL_RS12050 or SMAL_RS01730 or WP_012509848.1. MetaNetX MNXR94312.
- H2O + beta-Methylglucoside <-> D-glucose + methanol in the cytosol. beta-glucosidase (EC 3.2.1.21), encoded by SMAL_RS12050 or SMAL_RS01730 or WP_012509848.1. MetaNetX MNXR94313.
- 2 Sucrose <-> 1F-beta-D-Fructosylsucrose + D-glucose in the cytosol. Sucrose:sucrose 1F-beta-D-fructosyltransferase, encoded by WP_012510022.1 or SMAL_RS02855.
- H2O + Sucrose 6-phosphate -> D-Fructose + D-Glucose 6-phosphate in the cytosol. beta-fructofuranosidase (EC 3.2.1.26), no gene assigned. MetaNetX MNXR82862.
- D-Glucose 6-phosphate + UDPglucose -> H+ + alpha,alpha-Trehalose 6-phosphate + UDP in the cytosol. alpha,alpha-trehalose-phosphate synthase (UDP-forming) (EC 2.4.1.15), encoded by SMAL_RS16040. MetaNetX MNXR69996.
- H2O + alpha,alpha-Trehalose 6-phosphate -> phosphate + Trehalose in the cytosol. trehalose-phosphatase (EC 3.1.3.12), encoded by SMAL_RS16030. MetaNetX MNXR5121.
- H2O + Trehalose -> 2 D-glucose in the cytosol. Alpha, Alpha-Trehalase (EC 3.2.1.28), no gene assigned. KEGG R06103; MetaNetX MNXR95163.
- 3-Phospho-D-glyceroyl phosphate + D-Glucose 1-phosphate <-> 3-Phospho-D-glycerate + Alpha-D-Glucose 1,6-bisphosphate in the cytosol. 3 phospho D glyceroyl phosphate alpha D glucose 1 phosphate 6 phosphotransferase, encoded by SMAL_RS16790 or WP_006390031.1. MetaNetX MNXR33785.
- H2O + Maltose -> 2 D-glucose in the cytosol. Alpha-Glucosidase (EC 3.2.1.20), encoded by (WP_012510337.1 or WP_012510339.1 or SMAL_RS05260) or (SMAL_RS05250 or SMAL_RS19365). KEGG R00028; MetaNetX MNXR101350.
- H2O + Maltose 6-phosphate -> D-Glucose 6-phosphate + D-glucose in the cytosol. maltose-6-phosphate hydrolase (EC 3.2.1.122), no gene assigned. MetaNetX MNXR93691.